LF_bin_27_pep (JianfengLiu1/Biohydrogen_GEMs_iMeta): Membrane Lipid Metabolism
Organism: an organism or community that the file does not name
3 reactions and 2 genes.
The model file names no subsystems; reactions are grouped by the subsystem or pathway that their identifiers have in BiGG, VMH, KEGG or MetaCyc, so a group may be only a fragment of its pathway.

1. Acetyl-CoA:oxalate CoA-transferase
   Acetyl-CoA + Oxalate <-> Acetate + Oxalyl-CoA  (cytosol)
   Genes: LF_bin_27_GM000499

2. Acyl-CoA dehydrogenase (butanoyl-CoA), EC 1.3.3.6, 1.3.8.1, 1.3.8.7, 1.3.99.-, 1.3.99.3
   Butanoyl-CoA + Flavin adenine dinucleotide oxidized -> Crotonoyl-CoA + Flavin adenine dinucleotide reduced  (cytosol)

3. Acyl-CoA dehydrogenase (butanoyl-CoA)
   Crotonoyl-CoA + Flavin adenine dinucleotide reduced -> Butanoyl-CoA + Flavin adenine dinucleotide oxidized  (cytosol)
   Genes: LF_bin_27_GM000901